Biosynthesis of unsaturated fatty acids - Allobosea sp. F3-2
KEGG pathway bof01040
Organism: Allobosea sp. F3-2 (Prokaryotes > Bacteria > Alphaproteobacteria > Allobosea)
Derived from the reference map by orthology, which does not show that the pathway is active here.
Class: Metabolism > Lipid metabolism

[Reactions]
Palmitoyl-CoA => Hexadecanoic acid. Palmitoyl-CoA + H2O <=> CoA + Hexadecanoic acid (R01274, EC 3.1.2.2, 3.1.2.20, 3.1.2.-). Catalysed by acyl-CoA thioesterase I: FQV39_19880, FQV39_00725, FQV39_13400; acyl-CoA thioesterase II: tesB (FQV39_19820); acyl-CoA thioesterase: FQV39_27540.
